AGORA2 Escherichia coli KTE14: Nucleotide interconversion
Organism: Escherichia coli KTE14
88 reactions and 76 genes.

reaction | equation | compartment | EC | gene rule | PMID
23PDE2: 2,3-Cyclic UMP 3-nucleotidohydrolase | 2,3-cyclic UMP(1-) + H2O → 3-UMP(2-) + H+ | cytosol | 3.1.4.16 | WCS_RS09655 | -
23PDE4: 2,3-Cyclic CMP 3-nucleotidohydrolase | 2,3-Cyclic CMP + H2O → 3-cmp + H+ | cytosol | 3.1.4.16 | WCS_RS09655 | -
23PDE7: 2,3-Cyclic AMP 3-nucleotidohydrolase | 2,3-Cyclic AMP + H2O → 3-AMP(2-) + H+ | cytosol | 3.1.4.16 | WCS_RS09655 | -
23PDE9: 2,3-Cyclic GMP 3-nucleotidohydrolase | 2,3-Cyclic GMP + H2O → 3-GMP + H+ | cytosol | 3.1.4.16 | WCS_RS09655 | -
ADK1: Adenylate Kinase | AMP + ATP ⇌ 2 ADP | cytosol | 2.7.4.3 | 1169333.3.277_17.peg | -
ADK3: Adentylate Kinase (GTP) | AMP + GTP ⇌ ADP + GDP | cytosol | 2.7.4.10, 2.7.4.4 | 1169333.3.277_17.peg | -
ADNCYC: Adenylate Cyclase | ATP → 3,5-cyclic AMP(1-) + Diphosphate | cytosol | 4.6.1.1 | (WP_000281668.1 or WCS_RS11675 or WCS_RS15360) or (WCS_RS15360 or WP_000281668.1 or WCS_RS11675) | -
PDE1: 3, 5-Cyclic-Nucleotide Phosphodiesterase | 3,5-cyclic AMP(1-) + H2O → AMP + H+ | cytosol | 3.1.4.17, 3.1.4.53 | WCS_RS15460 | -
ADPRDP: ADPribose Diphosphatase | ADPribose + H2O → AMP + 2 H+ + alpha-D-Ribose 5-phosphate | cytosol | 3.6.1.13 | WCS_RS15450 or WP_000917117.1 | -
AMPN: AMP nucleosidase | AMP + H2O → Adenine + alpha-D-Ribose 5-phosphate | cytosol | 3.2.2.4 | WCS_RS21275 or WP_001060244.1 | -
ADD: adenine deaminase | Adenine + H2O + H+ → Hypoxanthine + Ammonium | cytosol | 3.5.4.2 | WCS_RS12345 or WP_001065718.1 | -
HXAND: hypoxanthine dehydrogenase | H2O + Hypoxanthine + NAD+ → H+ + NADH + Xanthine | cytosol | 1.17.1.4 | WCS_RS24600 or WCS_RS16580 or WCS_RS16575 or WCS_RS16570 | -
PUNP7: Purine-Nucleoside Phosphorylase (Xanthosine) | phosphate + xanthosine ⇌ alpha-D-Ribose 1-phosphate + Xanthine | cytosol | 2.4.2.-, 2.4.2.1 | WCS_RS08725 or WCS_RS18660 or (WP_000224879.1 or WP_000084573.1) | -
PUNP1: Purine-Nucleoside Phosphorylase (Adenosine) | Adenosine + phosphate ⇌ Adenine + alpha-D-Ribose 1-phosphate | cytosol | 2.4.2.1 | WCS_RS08725 or WCS_RS18660 or (WP_000224879.1 or WP_000084573.1) | -
AP4AH: Ap4A hydrolase | P(1),P(4)-bis(5-adenosyl) tetraphosphate(4-) + H2O → 2 ADP + 2 H+ | cytosol | 3.6.1.41 | WCS_RS08415 | -
BPNT: 3, 5-Bisphosphate Nucleotidase | H2O + adenosine 3,5-bismonophosphate(4-) → AMP + phosphate | cytosol | 3.1.3.7, 3.1.3.97 | WCS_RS09650 or WP_001241872.1 | -
CNNH: 3,5-Cyclic-nucleotide 5-nucleotidohydrolase | 3,5-Cyclic nucleotide + H2O ⇌ Nucleoside 5-phosphate | cytosol | - | WCS_RS15460 | -
CYTDK1: ATPcytidine 5-Phosphotransferase | ATP + Cytidine → ADP + CMP + H+ | cytosol | 2.7.1.213, 2.7.1.48 | WCS_RS20745 or WP_001295424.1 or (WCS_RS16915 or WP_000808392.1) | -
CYTDK2: cytidine kinase (GTP) | Cytidine + GTP → CMP + GDP + H+ | cytosol | 2.7.1.213, 2.7.1.48 | WCS_RS20745 or WP_001295424.1 or (WCS_RS16915 or WP_000808392.1) | -
CYTK1: Cytidylate Kinase (CMP) | ATP + CMP ⇌ ADP + CDP | cytosol | 2.7.4.14, 2.7.4.25 | WP_000125016.1 or WCS_RS04025 | -
ADK5: adenylate kinase (CTP) | AMP + CTP ⇌ ADP + CDP | cytosol | - | 1169333.3.277_17.peg | -
NDPK3: Nucleoside-Diphosphate Kinase (ATP:CDP) | ATP + CDP ⇌ ADP + CTP | cytosol | 2.7.4.6 | WCS_RS18135 or WP_000963837.1 | -
DCTPD2: dCTP deaminase | CTP + H2O + H+ → Ammonium + UTP | cytosol | 3.5.4.13 | WP_001234767.1 or WCS_RS20750 | -
CTPS1: CTP Synthase (NH3) | ATP + Ammonium + UTP → ADP + CTP + 2 H+ + phosphate | cytosol | 6.3.4.2 | WCS_RS17025 or (WP_000207680.1 or WCS_RS14785) | -
RNTR3: ribonucleoside-triphosphate reductase (CTP) | CTP + Reduced thioredoxin → dCTP + H2O + Oxidized thioredoxin | cytosol | 1.17.4.2 | WCS_RS09555 | -
ADK8: adenylate kinase (dCTP) | AMP + dCTP ⇌ ADP + dCDP | cytosol | - | 1169333.3.277_17.peg | -
CYTK2: Cytidylate Kinase (dCMP) | ATP + dCMP ⇌ ADP + dCDP | cytosol | 2.7.4.13, 2.7.4.14, 2.7.4.25 | WP_000125016.1 or WCS_RS04025 | -
NDPK7: Nucleoside-Diphosphate Kinase (ATP:dCDP) | ATP + dCDP ⇌ ADP + dCTP | cytosol | 2.7.4.6 | WCS_RS18135 or WP_000963837.1 | -
DCTPD: dCTP deaminase | dCTP + H2O + H+ → dUTP + Ammonium | cytosol | 3.5.4.13 | WCS_RS20750 or WP_001234767.1 | -
ADK11: adenylate kinase (dUTP) | AMP + dUTP ⇌ ADP + dUDP | cytosol | - | 1169333.3.277_17.peg | -
NDPK6: Nucleoside-Diphosphate Kinase (ATP:dUDP) | ATP + dUDP ⇌ ADP + dUTP | cytosol | 2.7.4.6 | WCS_RS18135 or WP_000963837.1 | -
URIDK3: ATP:dUMP Phosphotransferase | ATP + dUMP ⇌ ADP + dUDP | cytosol | 3.2.1.18 | (WP_001295237.1 or WCS_RS12430 or WCS_RS10290) or WP_016232612.1 | -
CYTDK4: UTPcytidine 5-phosphotransferase | Cytidine + UTP → CMP + H+ + UDP | cytosol | 2.7.1.48 | WCS_RS20745 or WP_001295424.1 or (WCS_RS16915 or WP_000808392.1) | -
NDPK2: Nucleoside-Diphosphate Kinase (ATP:UDP) | ATP + UDP ⇌ ADP + UTP | cytosol | 2.7.4.6 | 1169333.3.3043_16.peg | -
RNTR4: ribonucleoside-triphosphate reductase (UTP) | Reduced thioredoxin + UTP → dUTP + H2O + Oxidized thioredoxin | cytosol | 1.17.4.2 | WCS_RS09555 | -
UTPATPT: Uridine triphosphate:AMP phosphotransferase | AMP + UTP ⇌ ADP + UDP | cytosol | 2.7.4.10 | 1169333.3.277_17.peg | -
RNDR3: Ribonucleoside-Diphosphate Reductase (CDP) | CDP + Reduced thioredoxin → dCDP + H2O + Oxidized thioredoxin | cytosol | 1.17.4.1 | WCS_RS19690 or (WCS_RS17530 and WCS_RS17520 and WCS_RS17525) or WCS_RS19695 | -
DGK1: Deoxyguanylate Kinase (dGMP:ATP) | ATP + dGMP ⇌ ADP + dGDP | cytosol | 2.7.4.12, 2.7.4.13, 2.7.4.8 | (WP_001295237.1 or WCS_RS12430 or WCS_RS10290) or (WCS_RS10290 or WCS_RS12430 or WP_001295237.1) | -
ADK9: adenylate kinase (dGTP) | AMP + dGTP ⇌ ADP + dGDP | cytosol | - | 1169333.3.277_17.peg | -
NDPK5: Nucleoside-Diphosphate Kinase (ATP:dGDP) | ATP + dGDP ⇌ ADP + dGTP | cytosol | 2.7.4.6 | WCS_RS18135 or WP_000963837.1 | -
NTPTP1: Nucleoside triphosphate tripolyhydrolase | dGTP + H2O → Deoxyguanosine + triphosphate(5-) | cytosol | 3.1.5.1 | WP_000057067.1 | -
ADK2: adenylate kinase (Inorganic triphosphate) | AMP + triphosphate(5-) ⇌ ADP + Diphosphate | cytosol | 2.7.4.3 | WCS_RS07045 or WP_001220233.1 | -
DURIK1: Deoxyuridine Kinase (ATP:Deoxyuridine) | ATP + Deoxyuridine → ADP + dUMP + H+ | cytosol | 2.7.1.145, 2.7.1.21 | (WP_000068077.1 or WCS_RS02245) or WP_001173676.1 | -
TMDS: Thymidylate Synthase | dUMP + 5,10-Methylenetetrahydrofolate → 7,8-Dihydrofolate + dTMP | cytosol | 2.1.1.45 | 1169333.3.3329_20.peg | -
DTMPK: DTMP Kinase | ATP + dTMP → ADP + dTDP | cytosol | 2.7.4.12, 2.7.4.13, 2.7.4.9 | WCS_RS03115 or WP_016232612.1 | -
ADK10: adenylate kinase (dTTP) | AMP + dTTP ⇌ ADP + dTDP | cytosol | - | 1169333.3.277_17.peg | -
NDPK4: Nucleoside-Diphosphate Kinase (ATP:dTDP) | ATP + dTDP ⇌ ADP + dTTP | cytosol | 2.7.4.6 | WCS_RS18135 or WP_000963837.1 | -
DURIPP: Deoxyuridine Phosphorylase | Deoxyuridine + phosphate ⇌ 2-Deoxy-D-ribose 1-phosphate + uracil | cytosol | 2.4.2.1, 2.4.2.2, 2.4.2.3, 2.4.2.4 | WCS_RS08725 or (WP_000084573.1 or WP_000224879.1) | -
GTPDPDP: guanosine-5-triphosphate,3-diphosphate diphosphatase | Guanosine 3-diphosphate 5-triphosphate + H2O → H+ + phosphate + Guanosine 3,5-bis(diphosphate) | cytosol | 3.6.1.40 | WCS_RS11815 or WP_000535975.1 | -
PPGPPDP: guanosine-3,5-bis(diphosphate) 3-diphosphatase | H2O + Guanosine 3,5-bis(diphosphate) → GDP + Diphosphate | cytosol | 3.1.7.2 | WCS_RS17005 or WCS_RS12420 | -
GTPGT: GTP:GTP guanylyltransferase | 2 GTP + H+ ⇌ Bis(5-guanosyl) tetraphosphate/GppppG + Diphosphate | cytosol | - | WP_001375333.1 | -
INSH: Inosine hydrolase | H2O + Inosine → Hypoxanthine + D-ribose | cytosol | 3.2.2.8 | WCS_RS20050 or WCS_RS08510 | -
NDPK1: Nucleoside-Diphosphate Kinase (ATP:GDP) | ATP + GDP ⇌ ADP + GTP | cytosol | 2.7.4.6 | WCS_RS18135 or WP_000963837.1 | -
NDPK10: Nucleoside-Diphosphate Kinase (ATP:DIDP) | ATP + dIDP ⇌ ADP + dITP(4-) | cytosol | 2.7.4.6 | WP_000963837.1 | -
NPPH: ATP:nucleoside-phosphate phosphotransferase | ATP + Nucleoside phosphate ⇌ ADP + Nucleoside diphosphate | cytosol | - | WCS_RS12430 or WCS_RS10290 or WP_001295237.1 | -
NTD6: 5-Nucleotidase (dAMP) | dAMP(2-) + H2O → 2-deoxyadenosine + phosphate | cytosol | 3.1.3.5, 3.1.3.89 | WCS_RS07015 | -
DADA: Deoxyadenosine Deaminase | 2-deoxyadenosine + H2O + H+ → Deoxyinosine + Ammonium | cytosol | 3.5.4.4 | WP_000567490.1 or WCS_RS23305 | -
NTD7: 5-Nucleotidase (AMP) | AMP + H2O → Adenosine + phosphate | cytosol | 3.1.3.5 | WCS_RS07015 | -
ADNK1: Adenosine Kinase | Adenosine + ATP → ADP + AMP + H+ | cytosol | 2.7.1.20, 2.7.1.74 | WP_016232452.1 or WCS_RS08160 | -
NTD8: 5-Nucleotidase (dGMP) | dGMP + H2O → Deoxyguanosine + phosphate | cytosol | 3.1.3.5, 3.1.3.89 | WCS_RS07015 | -
PDE4: 3, 5-Cyclic-Nucleotide Phosphodiesterase | 3,5-cyclic GMP(1-) + H2O → GMP + H+ | cytosol | 3.1.4.17, 3.1.4.35 | WCS_RS15460 | -
GK1: Guanylate Kinase (GMP:ATP) | ATP + GMP ⇌ ADP + GDP | cytosol | 2.7.4.8 | (WCS_RS12430 or WCS_RS10290 or WP_001295237.1) or (WCS_RS12430 or WCS_RS10290 or WP_001295237.1) | -
GK2: guanylate kinase (GMPdATP) | dATP + GMP ⇌ dADP + GDP | cytosol | 2.7.4.8 | WCS_RS12430 or WCS_RS10290 or WP_001295237.1 | -
ADK7: adenylate kinase (dATP) | AMP + dATP ⇌ ADP + dADP | cytosol | - | 1169333.3.277_17.peg | -
NDPK8: Nucleoside-Diphosphate Kinase (ATP:dADP) | ATP + dADP ⇌ ADP + dATP | cytosol | 2.7.4.6 | WCS_RS18135 or WP_000963837.1 | -
r0345: ATP:AMP Phosphotransferase Ec:2.7.4.11 | ATP + dAMP(2-) ⇌ ADP + dADP | cytosol | 2.7.4.11 | WCS_RS07045 or WP_001220233.1 | -
GMPR: GMP Reductase | GMP + 2 H+ + NADPH → IMP + NADP+ + Ammonium | cytosol | 1.7.1.7 | 1169333.3.5192.peg | -
ADSS: Adenylosuccinate Synthase | L-aspartate + GTP + IMP → N6-(1,2-Dicarboxyethyl)-AMP + GDP + 2 H+ + phosphate | cytosol | 6.3.4.4 | 1169333.3.4803.peg | -
IMPD: IMP Dehydrogenase | H2O + IMP + NAD+ → H+ + NADH + Xanthosine 5-phosphate | cytosol | 1.1.1.205 | 1169333.3.3031_19.peg | -
GMPS2: GMP Synthase | ATP + L-glutamine + H2O + Xanthosine 5-phosphate → AMP + L-glutamate + GMP + 2 H+ + Diphosphate | cytosol | 6.3.5.2 | 1169333.3.3032_17.peg | -
NTD9: 5-Nucleotidase (GMP) | GMP + H2O → Guanosine + phosphate | cytosol | 3.1.3.5 | WCS_RS07015 | -
GNNUC: Guanosine ribohydrolase | Guanosine + H2O → Guanine + D-ribose | cytosol | 3.2.2.1 | WCS_RS08510 or WCS_RS20050 | -
GSNK: guanosine kinase | ATP + Guanosine → ADP + GMP + H+ | cytosol | 2.7.1.73 | WCS_RS07030 | -
r1384: Guanosine Aminohydrolase | Guanosine + H2O + H+ ⇌ Ammonium + xanthosine | cytosol | 3.5.4.15 | WCS_RS20945 | -
XTSNH: Xanthosine hydrolase | H2O + xanthosine → D-ribose + Xanthine | cytosol | 3.2.2.8 | WCS_RS08510 or WCS_RS20050 | -
NTD10: 5-Nucleotidase (XMP) | H2O + Xanthosine 5-phosphate → phosphate + xanthosine | cytosol | 3.1.3.5 | WCS_RS07015 | -
RNDR1: Ribonucleoside-Diphosphate Reductase (ADP) | ADP + Reduced thioredoxin → dADP + H2O + Oxidized thioredoxin | cytosol | 1.17.4.1 | WCS_RS19690 or (WCS_RS17525 and WCS_RS17520 and WCS_RS17530) or WCS_RS19695 | -
RNDR2: Ribonucleoside-Diphosphate Reductase (GDP) | GDP + Reduced thioredoxin → dGDP + H2O + Oxidized thioredoxin | cytosol | 1.17.4.1 | WCS_RS19690 or (WCS_RS17525 and WCS_RS17520 and WCS_RS17530) or WCS_RS19695 | -
RNDR4: Ribonucleoside-Diphosphate Reductase (UDP) | Reduced thioredoxin + UDP → dUDP + H2O + Oxidized thioredoxin | cytosol | 1.17.4.1 | WCS_RS19690 or (WCS_RS17530 and WCS_RS17520 and WCS_RS17525) or WCS_RS19695 | -
RNTR1: ribonucleoside-triphosphate reductase (ATP) | ATP + Reduced thioredoxin → dATP + H2O + Oxidized thioredoxin | cytosol | 1.17.4.2 | WCS_RS09555 | -
RNTR2: ribonucleoside-triphosphate reductase (GTP) | GTP + Reduced thioredoxin → dGTP + H2O + Oxidized thioredoxin | cytosol | 1.17.4.2 | WCS_RS09555 | -
SADT: Sulfate Adenylyltransferase | ATP + H+ + sulfate → 5-adenylyl sulfate(2-) + Diphosphate | cytosol | 2.7.7.4 | 1169333.3.3256_9.peg or 1169333.3.3257_10.peg | -
ADSK: Adenylyl-Sulfate Kinase | 5-adenylyl sulfate(2-) + ATP → ADP + H+ + Phosphoadenosine phosphosulfate | cytosol | 2.7.1.25 | 1169333.3.3255.peg | -
BPNT2: 3, 5-Bisphosphate Nucleotidase (Paps) | H2O + Phosphoadenosine phosphosulfate → 5-adenylyl sulfate(2-) + phosphate | cytosol | 3.1.3.7 | WP_001241872.1 | -
TMDK1: Thymidine Kinase (ATP:Thymidine) | ATP + Thymidine → ADP + dTMP + H+ | cytosol | 2.7.1.145, 2.7.1.21 | (WP_000068077.1 or WCS_RS02245) or WP_001173676.1 | -
UMPK: UMP Kinase | ATP + UMP ⇌ ADP + UDP | cytosol | 2.7.4.14, 2.7.4.22, 2.7.4.4 | (WP_001220233.1 or WCS_RS07045) or (WP_001295237.1 or WCS_RS10290 or WCS_RS12430) | -
CYTDK3: ITPcytidine 5-phosphotransferase | Cytidine + ITP(3-) → CMP + H+ + IDP(3-) | cytosol | 2.7.4.14 | (WP_000125016.1 or WCS_RS04025) or (WCS_RS16915 or WP_000808392.1) | -
NDPK9: Nucleoside-Diphosphate Kinase (ATP:IDP) | ATP + IDP(3-) ⇌ ADP + ITP(3-) | cytosol | 2.7.4.6 | WCS_RS18135 or WP_000963837.1 | -